Pentose Phosphate Pathway in Klebsiella pneumoniae strain KP12771
Subsystem of iYL1228 strain model KP12771, a genome-scale metabolic model of Klebsiella pneumoniae strain KP12771. It holds 10 reactions and 11 genes.

1. Glucose 6-phosphate dehydrogenase (G6PDH2r), EC 1.1.1.363, 1.1.1.49
   D-Glucose 6-phosphate + NADP+ <=> 6-phospho-D-glucono-1,5-lactone + H+ + NADPH  (cytosol)
   Genes: zwf

2. 6-phosphogluconolactonase (PGL), EC 3.1.1.31
   6-phospho-D-glucono-1,5-lactone + H2O => 6-Phospho-D-gluconate + H+  (cytosol)
   Genes: ybhE

3. 6-phosphogluconate dehydratase (EDD), EC 4.2.1.12
   6-Phospho-D-gluconate => 2-Dehydro-3-deoxy-D-gluconate 6-phosphate + H2O  (cytosol)
   Genes: edd

4. 2-dehydro-3-deoxy-phosphogluconate aldolase (EDA), EC 4.1.2.14, 4.1.2.55
   2-Dehydro-3-deoxy-D-gluconate 6-phosphate => Glyceraldehyde 3-phosphate + Pyruvate  (cytosol)
   Genes: eda

5. Transaldolase (TALA), EC 2.2.1.2
   Glyceraldehyde 3-phosphate + Sedoheptulose 7-phosphate <=> D-Erythrose 4-phosphate + D-Fructose 6-phosphate  (cytosol)
   Genes: talA or talA

6. Transketolase (TKT2), EC 2.2.1.1
   D-Erythrose 4-phosphate + D-Xylulose 5-phosphate <=> D-Fructose 6-phosphate + Glyceraldehyde 3-phosphate  (cytosol)
   Genes: tktB or tktA

7. Transketolase (TKT1), EC 2.2.1.1
   Alpha-D-Ribose 5-phosphate + D-Xylulose 5-phosphate <=> Glyceraldehyde 3-phosphate + Sedoheptulose 7-phosphate  (cytosol)
   Genes: tktA or tktB

8. Phosphogluconate dehydrogenase (GND), EC 1.1.1.351, 1.1.1.44
   6-Phospho-D-gluconate + NADP+ => CO2 + NADPH + D-Ribulose 5-phosphate  (cytosol)
   Genes: gnd

9. Ribulose 5-phosphate 3-epimerase (RPE), EC 5.1.3.1
   D-Ribulose 5-phosphate <=> D-Xylulose 5-phosphate  (cytosol)
   Genes: rpe

10. Ribose-5-phosphate isomerase (RPI), EC 5.3.1.6
   Alpha-D-Ribose 5-phosphate <=> D-Ribulose 5-phosphate  (cytosol)
   Genes: KPN_01125 or rpiA